V (opencobra/cobratoolbox): Vitamin A Metabolism
Organism: Homo sapiens
9 reactions and 11 genes.

1. retinyl ester hydrolase, extracellular
   H2O + fatty acid retinol => R total 2 position + H+ + Retinol  (extracellular space)

2. UDP-glucuronosyltransferase 1-10 precursor, microsomal, EC 2.4.1.17
   Retinoate + UDP-D-glucuronate => retinoyl glucuronide + UDP  (endoplasmic reticulum)
   Genes: (UGT1A10) or (UGT1A8)

3. UDP-glucuronosyltransferase 1-10 precursor, microsomal (13-cis)
   13-cis-retinoate + UDP-D-glucuronate => 13-cis-retinoyl glucuronide + UDP  (endoplasmic reticulum)
   Genes: (UGT1A8) or (UGT1A10)

4. retinal dehydrogenase, EC 1.2.1.36
   H2O + NAD+ + Retinal <=> 2 H+ + NADH + Retinoate  (cytosol)

5. retinal dehydrogenase (NADPH)
   H2O + NADP+ + Retinal <=> 2 H+ + NADPH + Retinoate  (cytosol)

6. 13-cis-retinoic acid isomerase
   Retinoate <=> 13-cis-retinoate  (cytosol)
   Genes: (GSTM1) or (GSTM1)

7. retinol dehydrogenase (all-trans,NADPH), EC 1.1.1.-, 1.1.1.300
   NADP+ + Retinol <=> H+ + NADPH + Retinal  (cytosol)
   Genes: (RDH10) or (RDH13) or (RDH12) or (RDH11) or (SDR16C5) or (RDH14) or (RDH8)

8. retinol acyltransferase
   R total 2 coenzyme A + Retinol => CoA + fatty acid retinol  (cytosol)

9. retinyl ester hydrolase
   H2O + fatty acid retinol => R total 2 position + H+ + Retinol  (cytosol)
   Genes: PNPLA4